One subsystem of SRR9220358.asm1 (Gibbons-Lab/2021_microbiome_course_data), a genome-scale metabolic model of an organism or community that the file does not name: 60 reactions and 117 genes.
The model file names no subsystems; reactions are grouped by the subsystem or pathway that their identifiers have in BiGG, VMH, KEGG or MetaCyc, so a group may be only a fragment of its pathway.

- ADP [cytosol] + 4 H+ [periplasm] + Phosphate [cytosol] <=> ATP [cytosol] + H2O [cytosol] + 3 H+ [cytosol]. ATP synthase (four protons for one ATP) (periplasm) (EC 3.6.3.14), encoded by (k141_28_196 and k141_28_197 and k141_28_198 and k141_28_199 and k141_28_200 and k141_28_201 and k141_28_202 and k141_28_203) or (k141_28_196 and k141_28_197 and k141_28_198 and k141_28_199 and k141_28_200 and k141_28_201 and k141_28_202 and k141_28_203 and k141_28_204).
- ATP [cytosol] + Calcium [extracellular space] + H2O [cytosol] => ADP [cytosol] + Calcium [cytosol] + H+ [cytosol] + Phosphate [cytosol]. Calcium transport via ABC system (EC 3.6.3.8), encoded by k141_117_10.
- 2 Ferrocytochrome c C42H53FeN8O6S2 + 0.5 O2 => 2 Ferricytochrome c C42H52FeN8O6S2 + H2O in the cytosol. CYO1b, encoded by k141_69_72 and k141_69_73.
- 2 H+ [cytosol] + 0.5 O2 [cytosol] + Ubiquinol-8 [cytosol] => H2O [cytosol] + 2 H+ [extracellular space] + Ubiquinone-8 [cytosol]. Cytochrome oxidase bd (ubiquinol-8: 2 protons), encoded by k141_36_203 or (k141_36_203 and k141_76_711) or (k141_36_202 and k141_36_203 and k141_69_71 and k141_69_72 and k141_69_73 and k141_69_74 and k141_69_75) or (k141_36_203 and k141_69_71 and k141_69_72 and k141_69_73 and k141_69_74 and k141_69_75 and k141_76_574).
- 2 H+ [cytosol] + 0.5 O2 [cytosol] + Ubiquinol-8 [cytosol] => H2O [cytosol] + 2 H+ [periplasm] + Ubiquinone-8 [cytosol]. Cytochrome oxidase bd (ubiquinol-8: 2 protons) (periplasm), encoded by (k141_36_202 and k141_36_203) or (k141_76_573 and k141_76_574) or (k141_36_202 and k141_36_203 and k141_36_204).
- 4 H+ [cytosol] + 0.5 O2 [cytosol] + Ubiquinol-8 [cytosol] => H2O [cytosol] + 4 H+ [periplasm] + Ubiquinone-8 [cytosol]. Cytochrome oxidase bo3 (ubiquinol-8: 4 protons) (periplasm), encoded by k141_69_71 and k141_69_72 and k141_69_73 and k141_69_74.
- 2 Ferrocytochrome c C42H53FeN8O6S2 [cytosol] + 2 H+ [cytosol] + 0.5 O2 [cytosol] => 2 Ferricytochrome c C42H52FeN8O6S2 [cytosol] + H2O [cytosol] + 2 H+ [periplasm]. Cytochrome c oxidase aa3  2 protons1 electron    periplasm, encoded by k141_69_72 and k141_69_73.
- Formate [periplasm] + 2 H+ [cytosol] + Ubiquinone-8 [cytosol] => CO2 [periplasm] + H+ [periplasm] + Ubiquinol-8 [cytosol]. Formate dehydrogenase (quinone-8) (periplasm), encoded by (k141_52_40 and k141_52_41) or (k141_52_40 and k141_52_41 and k141_52_42) or (k141_52_40 and k141_52_41 and k141_76_14) or (k141_76_12 and k141_76_13 and k141_76_14).
- Formate [periplasm] + 2 H+ [cytosol] + Ubiquinone-8 [cytosol] => CO2 [cytosol] + H+ [periplasm] + Ubiquinol-8 [cytosol]. Formate dehydrogenase (quinone-8) (periplasm) (EC 1.2.2.1), encoded by (k141_52_40 and k141_52_41 and k141_52_42) or (k141_76_12 and k141_76_13 and k141_76_14).
- Glycerol 3-phosphate + Ubiquinone-8 => Dihydroxyacetone phosphate + Ubiquinol-8 in the cytosol. Glycerol-3-phosphate dehydrogenase (ubiquinone-8), encoded by k141_20_102 or (k141_53_10 and k141_53_9) or (k141_53_10 and k141_53_8 and k141_53_9).
- D-Glucose [periplasm] + H2O [periplasm] + Ubiquinone-8 [cytosol] => D-Gluconate [periplasm] + H+ [periplasm] + Ubiquinol-8 [cytosol]. Glucose dehydrogenase (ubiquinone-8 as acceptor) (periplasm), encoded by k141_119_13 or k141_76_768.
- Hydrogen [cytosol] + 2 H+ [cytosol] + Ubiquinone-8 [cytosol] => 2 H+ [periplasm] + Ubiquinol-8 [cytosol]. Hydrogenase (ubiquinone-8: 2 protons) (periplasm), encoded by (k141_65_62 and k141_65_65) or (k141_76_579 and k141_76_580) or (k141_76_578 and k141_76_579 and k141_76_580) or (k141_65_62 and k141_65_63 and k141_65_64 and k141_65_65) or (k141_68_253 and k141_68_254 and k141_68_255 and k141_68_256 and k141_68_257 and k141_68_258).
- D-Lactate + Ubiquinone-8 => Pyruvate + Ubiquinol-8 in the cytosol. D-lactate dehydrogenase, encoded by k141_64_99 or (k141_65_38 and k141_65_39 and k141_65_40).
- H2O + Pyruvate + Ubiquinone-8 => Acetate + CO2 + Ubiquinol-8 in the cytosol. Pyruvate oxidase, encoded by k141_76_734.
- L-Lactate + Ubiquinone-8 => Pyruvate + Ubiquinol-8 in the cytosol. L-Lactate dehydrogenase (ubiquinone) (EC 1.1.2.3), encoded by k141_28_66 or (k141_69_181 and k141_69_182 and k141_69_183).
- 4 H+ [cytosol] + NADH [cytosol] + Ubiquinone-8 [cytosol] => 3 H+ [periplasm] + NAD+ [cytosol] + Ubiquinol-8 [cytosol]. NADH dehydrogenase (ubiquinone-8 & 3 protons) (periplasm) (EC 1.6.5.3), encoded by (k141_53_42 and k141_53_43 and k141_53_44 and k141_53_45 and k141_53_46 and k141_53_47 and k141_53_49 and k141_53_50 and k141_53_51 and k141_53_52 and k141_53_53) or (k141_53_41 and k141_53_42 and k141_53_43 and k141_53_44 and k141_53_45 and k141_53_46 and k141_53_47 and k141_53_48 and k141_53_49 and k141_53_50 and k141_53_51 and k141_53_52 and k141_53_53).
- H+ + NADH + Ubiquinone-8 => NAD+ + Ubiquinol-8 in the cytosol. NADH dehydrogenase (ubiquinone-8 ), encoded by k141_28_178 or k141_53_41 or k141_62_70 or k141_76_461 or k141_76_557 or (k141_52_109 and k141_53_41 and k141_53_42 and k141_53_43 and k141_53_44 and k141_53_45 and k141_53_46 and k141_53_47 and k141_53_48 and k141_53_49 and k141_53_50 and k141_53_51 and k141_53_52 and k141_53_53) or (k141_53_41 and k141_53_42 and k141_53_43 and k141_53_44 and k141_53_45 and k141_53_46 and k141_53_47 and k141_53_48 and k141_53_49 and k141_53_50 and k141_53_51 and k141_53_52 and k141_53_53 and k141_76_461).
- H+ + NADPH + Ubiquinone-8 => NADP+ + Ubiquinol-8 in the cytosol. NADPH Quinone Reductase (Ubiquinone-8), encoded by k141_70_101 or k141_94_32.
- NAD+ + NADPH => NADH + NADP+ in the cytosol. NAD transhydrogenase (EC 1.6.1.1, 1.6.1.2, 1.6.1.3), encoded by k141_52_109 or k141_79_63 or (k141_79_62 and k141_79_63).
- 2 H+ [cytosol] + Nitrate [cytosol] + Ubiquinol-8 [cytosol] => H2O [cytosol] + 2 H+ [extracellular space] + Nitrite [cytosol] + Ubiquinone-8 [cytosol]. Nitrate reductase (Ubiquinol-8), encoded by k141_76_272 or (k141_76_18 and k141_76_19 and k141_76_21).
- 5 H+ + 3 NADH + Nitrite => 2 H2O + 3 NAD+ + Ammonium in the cytosol. Nitrite Reductase (NADH) (EC 1.7.1.15, 1.7.1.4), encoded by k141_20_156 or (k141_20_155 and k141_20_156).
- 2 H+ [cytosol] + Nitrate [cytosol] + Ubiquinol-8 [cytosol] => H2O [cytosol] + 2 H+ [periplasm] + Nitrite [cytosol] + Ubiquinone-8 [cytosol]. Nitrate reductase (Ubiquinol-8) (periplasm), encoded by (k141_76_18 and k141_76_19 and k141_76_20 and k141_76_21) or (k141_76_269 and k141_76_270 and k141_76_271 and k141_76_272).
- ATP + Phosphate => ADP + Diphosphate in the cytosol. Polyphosphate kinase, encoded by k141_53_231.
- ATP + Diphosphate => ADP + Inorganic triphosphate in the cytosol. Polyphosphate kinase, encoded by k141_53_231.
- 2 O2 + Ubiquinol-8 => 2 H+ + 2 Superoxide anion + Ubiquinone-8 in the cytosol. Quinol monooxygenase (Ubiquinol-8), encoded by k141_94_33.
- FADH2 + Ubiquinone-8 => FAD + Ubiquinol-8 in the cytosol. Succinate dehyrdogenase, encoded by k141_62_74 or (k141_36_190 and k141_36_191 and k141_36_192 and k141_36_193).
- Ubiquinone-8 + Succinate => Fumarate + Ubiquinol-8 in the cytosol. Succinate dehydrogenase (irreversible), encoded by (k141_36_192 and k141_36_193) or (k141_36_190 and k141_36_192 and k141_36_193) or (k141_36_190 and k141_36_191 and k141_36_192 and k141_36_193).
- Ubiquinol-8 [cytosol] + Tetrathionate [periplasm] => 2 H+ [periplasm] + Ubiquinone-8 [cytosol] + 2 Thiosulfate [periplasm]. Tetrathionate Dehydrogenase ubiquinone 8  periplasm, encoded by k141_70_62 and k141_79_47.
- 2 H+ [periplasm] + Menaquinol 8 [cytosol] + Thiosulfate [periplasm] => Hydrogen sulfide [periplasm] + 2 H+ [cytosol] + Menaquinone 8 [cytosol] + Sulfite [periplasm]. Thiosulfate Dehydrogenase menaquinone 8  periplasm, encoded by k141_76_704 and k141_79_129 and k141_79_130.
- Formate [periplasm] + 2 H+ [cytosol] + Menaquinone 8 [cytosol] => CO2 [periplasm] + H+ [periplasm] + Menaquinol 8 [cytosol]. Formate Dehydrogenase (menaquinone-8) (periplasm), encoded by (k141_52_40 and k141_52_41) or (k141_52_40 and k141_52_41 and k141_52_42) or (k141_52_40 and k141_52_41 and k141_76_14) or (k141_76_12 and k141_76_13 and k141_76_14).
- 2 H+ [cytosol] + Menaquinol 8 [cytosol] + 0.5 O2 [cytosol] => H2O [cytosol] + 2 H+ [periplasm] + Menaquinone 8 [cytosol]. Cytochrome oxidase bd (menaquinol-8: 2 protons) (periplasm), encoded by (k141_36_202 and k141_36_203) or (k141_76_573 and k141_76_574) or (k141_36_202 and k141_36_203 and k141_76_711 and k141_76_712).
- Formate [periplasm] + 2 H+ [cytosol] + Menaquinone 8 [cytosol] => CO2 [cytosol] + H+ [periplasm] + Menaquinol 8 [cytosol]. Formate Dehydrogenase (menaquinone-8) (periplasm) (EC 1.2.2.1), encoded by (k141_52_40 and k141_52_41 and k141_52_42) or (k141_76_12 and k141_76_13 and k141_76_14).
- Dimethyl sulfoxide [periplasm] + Menaquinol 8 [cytosol] => Dimethyl sulfide [periplasm] + H2O [periplasm] + Menaquinone 8 [cytosol]. Dimethyl sulfoxide reductase (Menaquinol 8) (periplasm), encoded by k141_55_14 or k141_76_703 or (k141_55_14 and k141_55_15) or (k141_76_703 and k141_76_704) or (k141_76_702 and k141_76_703 and k141_76_704) or (k141_76_703 and k141_79_46 and k141_79_50).
- Glycerol 3-phosphate + Menaquinone 8 => Dihydroxyacetone phosphate + Menaquinol 8 in the cytosol. Glycerol-3-phosphate dehydrogenase (menaquinone-8), encoded by k141_20_102 or (k141_53_10 and k141_53_9) or (k141_53_10 and k141_53_8 and k141_53_9).
- 2 H+ [cytosol] + Menaquinol 8 [cytosol] + Nitrate [cytosol] => H2O [cytosol] + 2 H+ [extracellular space] + Menaquinone 8 [cytosol] + Nitrite [cytosol]. Nitrate reductase (Menaquinol-8), encoded by k141_76_18 and k141_76_19 and k141_76_21 and k141_76_272.
- Hydrogen [cytosol] + 2 H+ [cytosol] + Menaquinone 8 [cytosol] => 2 H+ [periplasm] + Menaquinol 8 [cytosol]. Hydrogenase (menaquinone8: 2 protons) (periplasm), encoded by (k141_65_62 and k141_65_65) or (k141_76_579 and k141_76_580) or (k141_76_578 and k141_76_579 and k141_76_580) or (k141_65_62 and k141_65_63 and k141_65_64 and k141_65_65).
- 2 H+ [cytosol] + Menaquinol 8 [cytosol] + Nitrate [cytosol] => H2O [cytosol] + 2 H+ [periplasm] + Menaquinone 8 [cytosol] + Nitrite [cytosol]. Nitrate reductase (Menaquinol-8) (periplasm), encoded by (k141_76_271 and k141_76_272) or (k141_76_269 and k141_76_271 and k141_76_272) or (k141_76_18 and k141_76_19 and k141_76_20 and k141_76_21) or (k141_76_269 and k141_76_270 and k141_76_271 and k141_76_272).
- L-Lactate + Menaquinone 8 => Menaquinol 8 + Pyruvate in the cytosol. L-Lactate dehydrogenase (menaquinone) (EC 1.1.2.3), encoded by k141_28_66 or (k141_69_181 and k141_69_182 and k141_69_183).
- Menaquinol 8 + 2 O2 => 2 H+ + Menaquinone 8 + 2 Superoxide anion in the cytosol. Quinol monooxygenase (menaquinol 8), encoded by k141_94_33.
- H+ + Menaquinone 8 + NADH => Menaquinol 8 + NAD+ in the cytosol. NADH dehydrogenase (menaquinone-8 & 0 protons), encoded by k141_28_178 or k141_62_70 or k141_76_461 or k141_76_557 or (k141_53_41 and k141_53_42 and k141_53_43 and k141_53_44 and k141_53_45 and k141_53_48 and k141_53_49 and k141_53_51 and k141_53_52 and k141_68_258) or (k141_52_109 and k141_53_41 and k141_53_42 and k141_53_43 and k141_53_44 and k141_53_45 and k141_53_46 and k141_53_47 and k141_53_48 and k141_53_49 and k141_53_50 and k141_53_51 and k141_53_52 and k141_53_53) or (k141_53_41 and k141_53_42 and k141_53_43 and k141_53_44 and k141_53_45 and k141_53_46 and k141_53_47 and k141_53_48 and k141_53_49 and k141_53_50 and k141_53_51 and k141_53_52 and k141_53_53 and k141_76_461).
- Menaquinol 8 [cytosol] + Tetrathionate [periplasm] => 2 H+ [periplasm] + Menaquinone 8 [cytosol] + 2 Thiosulfate [periplasm]. Tetrathionate Dehydrogenase menaquinone 8  periplasm, encoded by k141_70_62 and k141_79_47.
- 4 H+ [cytosol] + Menaquinone 8 [cytosol] + NADH [cytosol] => 3 H+ [periplasm] + Menaquinol 8 [cytosol] + NAD+ [cytosol]. NADH dehydrogenase (menaquinone-8 & 3 protons) (periplasm) (EC 1.6.5.3), encoded by (k141_53_42 and k141_53_43 and k141_53_44 and k141_53_45 and k141_53_46 and k141_53_47 and k141_53_49 and k141_53_50 and k141_53_51 and k141_53_52 and k141_53_53) or (k141_53_41 and k141_53_42 and k141_53_43 and k141_53_44 and k141_53_45 and k141_53_46 and k141_53_47 and k141_53_48 and k141_53_49 and k141_53_50 and k141_53_51 and k141_53_52 and k141_53_53).
- H+ [periplasm] + Menaquinol 8 [cytosol] + Trimethylamine N-oxide [periplasm] => H2O [periplasm] + Menaquinone 8 [cytosol] + Trimethylamine [periplasm]. Trimethylamine N-oxide reductase (menaquinol 8) (periplasm), encoded by k141_55_14 or (k141_55_14 and k141_55_15) or (k141_76_563 and k141_76_564).
- H+ + Menaquinone 8 + NADPH => Menaquinol 8 + NADP+ in the cytosol. NADPH Quinone Reductase (Menaquinone-8), encoded by k141_76_557 or k141_94_32 or (k141_53_208 and k141_53_48).
- 2-Demethylmenaquinol 8 [cytosol] + 2 H+ [periplasm] + Thiosulfate [periplasm] => 2-Demethylmenaquinone 8 [cytosol] + Hydrogen sulfide [periplasm] + 2 H+ [cytosol] + Sulfite [periplasm]. Thiosulfate Dehydrogenase Demethylmenaquinol 8  periplasm, encoded by k141_76_704 and k141_79_129 and k141_79_130.
- 2-Demethylmenaquinone 8 + Glycerol 3-phosphate => 2-Demethylmenaquinol 8 + Dihydroxyacetone phosphate in the cytosol. Glycerol-3-phosphate dehydrogenase (demethylmenaquinone-8) (EC 1.1.99.5), encoded by (k141_53_10 and k141_53_9) or (k141_53_10 and k141_53_8 and k141_53_9).
- 2-Demethylmenaquinol 8 [cytosol] + Dimethyl sulfoxide [periplasm] => 2-Demethylmenaquinone 8 [cytosol] + Dimethyl sulfide [periplasm] + H2O [periplasm]. Dimethyl sulfoxide reductase (Demethylmenaquinol 8) (periplasm), encoded by k141_55_14 or k141_76_703 or (k141_55_14 and k141_55_15) or (k141_76_703 and k141_76_704) or (k141_76_702 and k141_76_703 and k141_76_704).
- 2-Demethylmenaquinone 8 [cytosol] + Hydrogen [cytosol] + 2 H+ [cytosol] => 2-Demethylmenaquinol 8 [cytosol] + 2 H+ [periplasm]. Hydrogenase (Demethylmenaquinone-8: 2 protons) (periplasm) (EC 1.18.99.1), encoded by (k141_65_62 and k141_65_65) or (k141_76_579 and k141_76_580) or (k141_76_578 and k141_76_579 and k141_76_580) or (k141_65_62 and k141_65_63 and k141_65_64 and k141_65_65).
- 2-Demethylmenaquinol 8 [cytosol] + Tetrathionate [periplasm] => 2-Demethylmenaquinone 8 [cytosol] + 2 H+ [periplasm] + 2 Thiosulfate [periplasm]. Tetrathionate Dehydrogenase Demethylmenaquinol 8 periplasm, encoded by k141_70_62 and k141_79_47.
- 2-Demethylmenaquinone 8 [cytosol] + 4 H+ [cytosol] + NADH [cytosol] => 2-Demethylmenaquinol 8 [cytosol] + 3 H+ [periplasm] + NAD+ [cytosol]. NADH dehydrogenase (demethylmenaquinone-8 & 3 protons) (periplasm) (EC 1.6.5.3), encoded by (k141_53_42 and k141_53_43 and k141_53_44 and k141_53_45 and k141_53_46 and k141_53_47 and k141_53_49 and k141_53_50 and k141_53_51 and k141_53_52 and k141_53_53) or (k141_53_41 and k141_53_42 and k141_53_43 and k141_53_44 and k141_53_45 and k141_53_46 and k141_53_47 and k141_53_48 and k141_53_49 and k141_53_50 and k141_53_51 and k141_53_52 and k141_53_53).
- 2-Demethylmenaquinol 8 [cytosol] + H+ [periplasm] + Trimethylamine N-oxide [periplasm] => 2-Demethylmenaquinone 8 [cytosol] + H2O [periplasm] + Trimethylamine [periplasm]. Trimethylamine N-oxide reductase (demethylmenaquinol 8) (periplasm), encoded by k141_55_14 or (k141_55_14 and k141_55_15) or (k141_76_563 and k141_76_564).
- 2-Demethylmenaquinone 8 + H+ + NADH => 2-Demethylmenaquinol 8 + NAD+ in the cytosol. NADH dehydrogenase (demethylmenaquinone-8 & 0 protons), encoded by k141_28_178 or k141_62_70 or k141_76_461 or k141_76_557 or (k141_53_41 and k141_53_42 and k141_53_43 and k141_53_44 and k141_53_45 and k141_53_48 and k141_53_49 and k141_53_51 and k141_53_52 and k141_68_258) or (k141_52_109 and k141_53_41 and k141_53_42 and k141_53_43 and k141_53_44 and k141_53_45 and k141_53_46 and k141_53_47 and k141_53_48 and k141_53_49 and k141_53_50 and k141_53_51 and k141_53_52 and k141_53_53) or (k141_53_41 and k141_53_42 and k141_53_43 and k141_53_44 and k141_53_45 and k141_53_46 and k141_53_47 and k141_53_48 and k141_53_49 and k141_53_50 and k141_53_51 and k141_53_52 and k141_53_53 and k141_76_461).
- 2-Demethylmenaquinone 8 + H+ + NADPH => 2-Demethylmenaquinol 8 + NADP+ in the cytosol. NADPH Quinone Reductase (2-Demethylmenaquinone-8), encoded by k141_94_32.
- 2 H+ [periplasm] + Ubiquinol-8 [cytosol] + Thiosulfate [periplasm] => Hydrogen sulfide [periplasm] + 2 H+ [cytosol] + Ubiquinone-8 [cytosol] + Sulfite [periplasm]. Thiosulfate Dehydrogenase ubiquinone 8  periplasm, encoded by k141_76_704 and k141_79_129 and k141_79_130.
- 2 H+ [extracellular space] + NADH [cytosol] + NADP+ [cytosol] => 2 H+ [cytosol] + NAD+ [cytosol] + NADPH [cytosol]. NAD(P) transhydrogenase (EC 1.6.1.1), encoded by k141_52_109.
- 2 H+ [periplasm] + NADH [cytosol] + NADP+ [cytosol] => 2 H+ [cytosol] + NAD+ [cytosol] + NADPH [cytosol]. NAD(P) transhydrogenase (periplasm) (EC 1.6.1.1), encoded by k141_52_109 or (k141_79_62 and k141_79_63).
- H+ + NADPH + Oxidized thioredoxin => NADP+ + Reduced thioredoxin in the cytosol. Thioredoxin reductase (NADPH) (EC 1.6.4.5, 1.8.1.9), encoded by k141_122_15 or k141_20_26 or k141_36_84 or k141_53_310 or k141_69_8 or k141_76_710 or (k141_122_15 and k141_20_26) or (k141_122_15 and k141_76_710) or (k141_53_310 and k141_76_710).
- Ubiquinol-8 [cytosol] + Trithionate [extracellular space] => 4 H+ [cytosol] + Ubiquinone-8 [cytosol] + Sulfite [extracellular space] + Thiosulfate [extracellular space]. Trithionate Reductase, encoded by k141_70_62 and k141_79_47.
- L-Carnitine + Crotonobetainyl-CoA <=> L-Carnitinyl-CoA + Crotonobetaine in the cytosol. Crotonobetainyl-CoA: carnitine CoA transferase (EC 2.8.3.21), encoded by k141_62_78.
- L-Carnitinyl-CoA <=> Crotonobetainyl-CoA + H2O in the cytosol. Carnityl-CoA dehydratse (EC 4.2.1.149), encoded by k141_62_80.

Genes: k141_28_196, k141_28_197, k141_28_198, k141_28_199, k141_28_200, k141_28_201, k141_28_202, k141_28_203, k141_28_204, k141_117_10, k141_62_78, k141_62_80, k141_69_72, k141_69_73, k141_36_203, k141_76_711, k141_36_202, k141_69_71, k141_69_74, k141_69_75, k141_76_574, k141_76_573, k141_76_712, k141_36_204, k141_55_14, k141_76_703, k141_55_15, k141_76_704, k141_76_702, k141_79_46, k141_79_50, k141_52_40, k141_52_41, k141_52_42, k141_76_14, k141_76_12, k141_76_13, k141_20_102, k141_53_10, k141_53_9, k141_53_8, k141_119_13, k141_76_768, k141_65_62, k141_65_65, k141_76_579, k141_76_580, k141_76_578, k141_65_63, k141_65_64, k141_68_253, k141_68_254, k141_68_255, k141_68_256, k141_68_257, k141_68_258, k141_64_99, k141_65_38, k141_65_39, k141_65_40, k141_28_66, k141_69_181, k141_69_182, k141_69_183, k141_28_178, k141_62_70, k141_76_461, k141_76_557, k141_53_41, k141_53_42, k141_53_43, k141_53_44, k141_53_45, k141_53_48, k141_53_49, k141_53_51, k141_53_52, k141_52_109, k141_53_46, k141_53_47, k141_53_50, k141_53_53, k141_70_101, k141_94_32, k141_53_208, k141_79_63, k141_79_62, k141_76_272, k141_76_18, k141_76_19, k141_76_21, k141_76_20, k141_76_269, k141_76_270, k141_76_271, k141_20_156, k141_20_155, k141_76_734, k141_53_231, k141_94_33, k141_62_74, k141_36_190, k141_36_191, k141_36_192, k141_36_193, k141_70_62, k141_79_47, k141_76_563, k141_76_564, k141_122_15, k141_20_26, k141_36_84, k141_53_310, k141_69_8, k141_76_710, k141_79_129, k141_79_130

Subsystem: Oxidative Phosphorylation